A KEGG organism pathway
Organism: Marinobacter sp. MMG032 (Prokaryotes > Bacteria > other Gammaproteobacteria > Marinobacter)
Projected from a reference pathway through KEGG orthologs, so not all of it need apply to this organism.
Only part of this genome's gene assignments is listed here.

## Reactions
  3-Hydroxyanthranilate => Cinnavalininate. 2 3-Hydroxyanthranilate + 4 Oxygen <=> Cinnavalininate + 2 Superoxide + 2 Hydrogen peroxide + 2 H+ (R02670, EC 1.11.1.21). Catalysed by catalase-peroxidase: katG (ABNF92_02395).
  Indole-3-acetaldehyde => Indole-3-acetate. Indole-3-acetaldehyde + NAD+ + H2O <=> Indole-3-acetate + NADH + H+ (R02678, EC 1.2.1.3). Catalysed by aldehyde dehydrogenase (NAD+): ABNF92_09705.
  (Indol-3-yl)acetamide => Indole-3-acetate. (Indol-3-yl)acetamide + H2O <=> Indole-3-acetate + Ammonia (R03096, EC 3.5.1.4). Catalysed by amidase: ABNF92_04570, ABNF92_09905.
  2-Oxoadipate => Glutaryl-CoA. 2-Oxoadipate + CoA + NAD+ <=> Glutaryl-CoA + CO2 + NADH + H+ (R01933, EC 1.2.1.-). Catalysed by 2-oxoglutarate dehydrogenase E2 component (dihydrolipoamide succinyltransferase): odhB (ABNF92_01780).
  Crotonoyl-CoA => (S)-3-Hydroxybutanoyl-CoA. (S)-3-Hydroxybutanoyl-CoA <=> Crotonoyl-CoA + H2O (R03026, EC 4.2.1.17). Catalysed by 3-hydroxyacyl-CoA dehydrogenase / enoyl-CoA hydratase / 3-hydroxybutyryl-CoA epimerase: ABNF92_03275; 3-hydroxyacyl-CoA dehydrogenase / enoyl-CoA hydratase / 3-hydroxybutyryl-CoA epimerase / enoyl-CoA isomerase: fadB (ABNF92_01830).
  (S)-3-Hydroxybutanoyl-CoA => Acetoacetyl-CoA. (S)-3-Hydroxybutanoyl-CoA + NAD+ <=> Acetoacetyl-CoA + NADH + H+ (R01975, EC 1.1.1.35). Catalysed by 3-hydroxyacyl-CoA dehydrogenase / enoyl-CoA hydratase / 3-hydroxybutyryl-CoA epimerase: ABNF92_03275; 3-hydroxyacyl-CoA dehydrogenase / enoyl-CoA hydratase / 3-hydroxybutyryl-CoA epimerase / enoyl-CoA isomerase: fadB.
  Acetoacetyl-CoA => Acetyl-CoA. 2 Acetyl-CoA <=> CoA + Acetoacetyl-CoA (R00238, EC 2.3.1.9). Catalysed by acetyl-CoA C-acetyltransferase: ABNF92_01230.
  5-Hydroxyindoleacetaldehyde => 5-Hydroxyindoleacetate. 5-Hydroxyindoleacetaldehyde + NAD+ + H2O <=> 5-Hydroxyindoleacetate + H+ + NADH (R04903, EC 1.2.1.3). Catalysed by aldehyde dehydrogenase (NAD+): ABNF92_09705.

Name of this pathway: Tryptophan metabolism - Marinobacter sp. MMG032
KEGG pathway mamm00380
Class: Metabolism > Amino acid metabolism
